Metabolic pathways - Vibrio cholerae O1 O395 (part 4 of 8)
KEGG pathway vcr01100
Organism: Vibrio cholerae O1 O395 (Prokaryotes > Bacteria > other Gammaproteobacteria > Vibrio)
Derived from the reference map by orthology, which does not show that the pathway is active here.

GDP-D-Rha4N biosynthesis, Fru-6P => GDP-D-Rha4N (module M01006, complete in this genome):
Step 5: GDP-4-dehydro-6-deoxy-D-mannose <=> GDP-4-amino-4,6-dideoxy-alpha-D-mannose. GDP-4-amino-4,6-dideoxy-alpha-D-mannose + 2-Oxoglutarate <=> GDP-4-dehydro-6-deoxy-D-mannose + L-Glutamate (R10460, EC 2.6.1.102). Catalysed by perosamine synthetase: rfbE (VC395_0276).

Adenine ribonucleotide biosynthesis, IMP => ADP,ATP (module M00049, complete in this genome):
Step 1: IMP <=> N6-(1,2-Dicarboxyethyl)-AMP. GTP + IMP + L-Aspartate <=> GDP + Orthophosphate + N6-(1,2-Dicarboxyethyl)-AMP (R01135, EC 6.3.4.4). Catalysed by adenylosuccinate synthase: purA (VC395_2715).
Step 2: N6-(1,2-Dicarboxyethyl)-AMP <=> AMP. N6-(1,2-Dicarboxyethyl)-AMP <=> Fumarate + AMP (R01083, EC 4.3.2.2). Catalysed by adenylosuccinate lyase: purB.
Step 3: AMP <=> ADP. ATP + AMP <=> 2 ADP (R00127, EC 2.7.4.3). Catalysed by adenylate kinase: adk (VC395_1001).
Step 4: ADP <=> ATP. ATP + NDP <=> ADP + Nucleoside triphosphate (R00331, EC 2.7.4.6). Catalysed by nucleoside-diphosphate kinase: ndk.

CMP-KDO biosynthesis, ribulose-5P => CMP-KDO (module M00063, complete in this genome):
Step 1: D-Ribulose 5-phosphate <=> D-Arabinose 5-phosphate. D-Arabinose 5-phosphate <=> D-Ribulose 5-phosphate (R01530, EC 5.3.1.13). Catalysed by arabinose-5-phosphate isomerase: VC395_2637.
Step 2: D-Arabinose 5-phosphate <=> 3-Deoxy-D-manno-octulosonate 8-phosphate. 3-Deoxy-D-manno-octulosonate 8-phosphate + Orthophosphate <=> Phosphoenolpyruvate + D-Arabinose 5-phosphate + H2O (R03254, EC 2.5.1.55). Catalysed by 2-dehydro-3-deoxyphosphooctonate aldolase (KDO 8-P synthase): kdsA (VC395_2289).
Step 3: 3-Deoxy-D-manno-octulosonate 8-phosphate <=> 3-Deoxy-D-manno-octulosonate. 3-Deoxy-D-manno-octulosonate 8-phosphate + H2O <=> 3-Deoxy-D-manno-octulosonate + Orthophosphate (R03350, EC 3.1.3.45). Catalysed by 3-deoxy-D-manno-octulosonate 8-phosphate phosphatase (KDO 8-P phosphatase): VC395_2638.
Step 4: 3-Deoxy-D-manno-octulosonate <=> CMP-3-deoxy-D-manno-octulosonate. CTP + 3-Deoxy-D-manno-octulosonate <=> Diphosphate + CMP-3-deoxy-D-manno-octulosonate (R03351, EC 2.7.7.38). Catalysed by 3-deoxy-manno-octulosonate cytidylyltransferase (CMP-KDO synthetase): kdsB (VC395_1990).

C1-unit interconversion, prokaryotes (module M00140, complete in this genome):
Step 1: Tetrahydrofolate <=> 5,10-Methylenetetrahydrofolate. 5,10-Methylenetetrahydrofolate + Glycine + H2O <=> Tetrahydrofolate + L-Serine (R00945, EC 2.1.2.1). Catalysed by glycine hydroxymethyltransferase: glyA-1 (VC395_0956), glyA-2 (VC395_A0315).
Step 2: 5,10-Methylenetetrahydrofolate <=> 5,10-Methenyltetrahydrofolate. 5,10-Methylenetetrahydrofolate + NADP+ <=> 5,10-Methenyltetrahydrofolate + NADPH (R01220, EC 1.5.1.5). Catalysed by methylenetetrahydrofolate dehydrogenase (NADP+) / methenyltetrahydrofolate cyclohydrolase: folD (VC395_2057).
Step 3: 5,10-Methenyltetrahydrofolate <=> 10-Formyltetrahydrofolate. 5,10-Methenyltetrahydrofolate + H2O <=> 10-Formyltetrahydrofolate + H+ (R01655, EC 3.5.4.9). Catalysed by methylenetetrahydrofolate dehydrogenase (NADP+) / methenyltetrahydrofolate cyclohydrolase: folD.
Step 4: 10-Formyltetrahydrofolate <=> Tetrahydrofolate. Tetrahydrofolate + Formate + ATP <=> ADP + Orthophosphate + 10-Formyltetrahydrofolate (R00943, EC 6.3.4.3). Catalysed by formate--tetrahydrofolate ligase: fhs (VC395_A0701).

Histidine degradation, histidine => N-formiminoglutamate => glutamate (module M00045, complete in this genome):
Step 1: L-Histidine <=> Urocanate. L-Histidine <=> Urocanate + Ammonia (R01168, EC 4.3.1.3). Catalysed by histidine ammonia-lyase: hutH (VC395_1321).
Step 2: Urocanate <=> 4-Imidazolone-5-propanoate. 4-Imidazolone-5-propanoate <=> Urocanate + H2O (R02914, EC 4.2.1.49). Catalysed by urocanate hydratase: hutU (VC395_1322).
Step 3: 4-Imidazolone-5-propanoate <=> N-Formimino-L-glutamate. 4-Imidazolone-5-propanoate + H2O <=> N-Formimino-L-glutamate (R02288, EC 3.5.2.7). Catalysed by imidazolonepropionase: hutI (VC395_1324).
Step 4: N-Formimino-L-glutamate <=> N-Formyl-L-glutamate. Reaction R02286. No gene is listed for this step.
Step 5: N-Formyl-L-glutamate <=> L-Glutamate. Reaction R00525. No gene is listed for this step.
Alternative to steps 4-5: N-Formimino-L-glutamate <=> L-Glutamate. N-Formimino-L-glutamate + H2O <=> L-Glutamate + Formamide (R02285, EC 3.5.3.8). Catalysed by formiminoglutamase: hutG (VC395_1323).

Entner-Doudoroff pathway, glucose-6P => glyceraldehyde-3P + pyruvate (module M00008, complete in this genome):
Step 1: beta-D-Glucose 6-phosphate <=> D-Glucono-1,5-lactone 6-phosphate. Reaction R02736 (zwf), as in step 1 of module M00004.
Step 2: D-Glucono-1,5-lactone 6-phosphate <=> 6-Phospho-D-gluconate. Reaction R02035 (devB), as in step 2 of module M00004.
Step 3: 6-Phospho-D-gluconate <=> 2-Dehydro-3-deoxy-6-phospho-D-gluconate. 6-Phospho-D-gluconate <=> 2-Dehydro-3-deoxy-6-phospho-D-gluconate + H2O (R02036, EC 4.2.1.12). Catalysed by phosphogluconate dehydratase: edd (VC395_0317).
Step 4: 2-Dehydro-3-deoxy-6-phospho-D-gluconate <=> D-Glyceraldehyde 3-phosphate + Pyruvate (R05605, EC 4.1.2.14). Catalysed by 2-dehydro-3-deoxyphosphogluconate aldolase / (4S)-4-hydroxy-2-oxoglutarate aldolase: eda (VC395_0314).

Assimilatory sulfate reduction, sulfate => H2S (module M00176, complete in this genome):
Step 1: Sulfate <=> Adenylyl sulfate. ATP + Sulfate <=> Diphosphate + Adenylyl sulfate (R00529, EC 2.7.7.4). Catalysed by sulfate adenylyltransferase subunit 1: cysN (VC395_2671); sulfate adenylyltransferase subunit 2: cysD (VC395_2672).
Step 2: Adenylyl sulfate <=> 3'-Phosphoadenylyl sulfate. ATP + Adenylyl sulfate <=> ADP + 3'-Phosphoadenylyl sulfate (R00509, EC 2.7.1.25). Catalysed by adenylylsulfate kinase: cysC (VC395_2670).
Step 3: 3'-Phosphoadenylyl sulfate <=> Sulfite. Thioredoxin + 3'-Phosphoadenylyl sulfate <=> Thioredoxin disulfide + Sulfite + Adenosine 3',5'-bisphosphate (R02021, EC 1.8.4.8). Catalysed by phosphoadenosine phosphosulfate reductase: cysH (VC395_0430).
Step 4: Sulfite <=> Hydrogen sulfide. Hydrogen sulfide + 3 NADP+ + 3 H2O <=> Sulfite + 3 NADPH + 3 H+ (R00858, EC 1.8.1.2). Catalysed by sulfite reductase (NADPH) flavoprotein alpha-component: cysJ (VC395_0428); sulfite reductase (NADPH) hemoprotein beta-component: cysI (VC395_0429).

Glycine cleavage system (module M00621, complete in this genome):
Step 1: Glycine + Lipoylprotein <=> [Protein]-S8-aminomethyldihydrolipoyllysine + CO2 (R03425, EC 1.4.4.2). Catalysed by glycine cleavage system P protein (glycine dehydrogenase): gcvP (VC395_A0313).
Step 2: [Protein]-S8-aminomethyldihydrolipoyllysine + Tetrahydrofolate <=> Dihydrolipoylprotein + 5,10-Methylenetetrahydrofolate + Ammonia (R04125, EC 2.1.2.10). Catalysed by glycine cleavage system T protein (aminomethyltransferase): gcvT (VC395_A0317).
Step 3: Dihydrolipoylprotein <=> Lipoylprotein. Dihydrolipoylprotein + NAD+ <=> Lipoylprotein + NADH + H+ (R03815, EC 1.8.1.4). Catalysed by dihydrolipoyl dehydrogenase: lpdA, VC395_2751.
Step 4: From the substrate of step 2: Glycine + Tetrahydrofolate <=> Ammonia + 5,10-Methylenetetrahydrofolate. Glycine + Tetrahydrofolate + NAD+ <=> 5,10-Methylenetetrahydrofolate + Ammonia + CO2 + NADH + H+ (R01221, EC 1.4.1.27). Catalysed by glycine cleavage system P protein (glycine dehydrogenase): gcvP; dihydrolipoyl dehydrogenase: lpdA, VC395_2751; glycine cleavage system T protein (aminomethyltransferase): gcvT; glycine cleavage system H protein: gcvH (VC395_A0314).

Galactose degradation, Leloir pathway, galactose => alpha-D-glucose-1P (module M00632, complete in this genome):
Step 1: D-Galactose <=> alpha-D-Galactose (R10619, EC 5.1.3.3). Catalysed by aldose 1-epimerase: galM (VC395_1710).
Step 2: alpha-D-Galactose <=> alpha-D-Galactose 1-phosphate. ATP + alpha-D-Galactose <=> ADP + alpha-D-Galactose 1-phosphate (R01092, EC 2.7.1.6). Catalysed by galactokinase: galK (VC395_1711).
Step 3: alpha-D-Galactose 1-phosphate + UDP-glucose <=> UDP-alpha-D-galactose + D-Glucose 1-phosphate. UDP-glucose + alpha-D-Galactose 1-phosphate <=> D-Glucose 1-phosphate + UDP-alpha-D-galactose (R00955, EC 2.7.7.12). Catalysed by UDPglucose--hexose-1-phosphate uridylyltransferase: galT (VC395_1712).
Step 4: UDP-alpha-D-galactose <=> UDP-glucose. UDP-glucose <=> UDP-alpha-D-galactose (R00291, EC 5.1.3.2). Catalysed by UDP-glucose 4-epimerase: galE-2 (VC395_A0540).

Leucine biosynthesis, 2-oxoisovalerate => 2-oxoisocaproate (module M00432, complete in this genome):
Step 1: 3-Methyl-2-oxobutanoic acid + Acetyl-CoA <=> alpha-Isopropylmalate. alpha-Isopropylmalate + CoA <=> Acetyl-CoA + 3-Methyl-2-oxobutanoic acid + H2O (R01213, EC 2.3.3.13). Catalysed by 2-isopropylmalate synthase: leuA (VC395_2604).
Step 2: alpha-Isopropylmalate => (2R,3S)-3-Isopropylmalate. alpha-Isopropylmalate <=> 2-Isopropylmaleate + H2O (R03968, EC 4.2.1.33). Catalysed by 3-isopropylmalate/(R)-2-methylmalate dehydratase large subunit: leuC (VC395_2606); 3-isopropylmalate/(R)-2-methylmalate dehydratase small subunit: leuD (VC395_2607). Then: (2R,3S)-3-Isopropylmalate <=> 2-Isopropylmaleate + H2O (R04001, EC 4.2.1.33). Catalysed by 3-isopropylmalate/(R)-2-methylmalate dehydratase large subunit: leuC; 3-isopropylmalate/(R)-2-methylmalate dehydratase small subunit: leuD.
Step 3: (2R,3S)-3-Isopropylmalate <=> 4-Methyl-2-oxopentanoate. (2R,3S)-3-Isopropylmalate + NAD+ <=> (2S)-2-Isopropyl-3-oxosuccinate + NADH + H+ (R04426, EC 1.1.1.85). Catalysed by 3-isopropylmalate dehydrogenase: leuB (VC395_2605). Then: 4-Methyl-2-oxopentanoate + CO2 <=> (2S)-2-Isopropyl-3-oxosuccinate (R01652). Non-enzymatic.

Fatty acid biosynthesis, initiation (module M00082, complete in this genome):
Step 1: Acetyl-CoA <=> Malonyl-CoA. ATP + Acetyl-CoA + HCO3- <=> ADP + Orthophosphate + Malonyl-CoA (R00742, EC 6.4.1.2). Catalysed by acetyl-CoA carboxylase, biotin carboxylase subunit: accC (VC395_0339); acetyl-CoA carboxylase carboxyl transferase subunit alpha: accA (VC395_2360); acetyl-CoA carboxylase carboxyl transferase subunit beta: accD (VC395_1015); acetyl-CoA carboxylase biotin carboxyl carrier protein: accB (VC395_0340).
Step 2: Malonyl-CoA <=> Malonyl-[acyl-carrier protein]. Malonyl-CoA + Acyl-carrier protein <=> CoA + Malonyl-[acyl-carrier protein] (R01626, EC 2.3.1.39). Catalysed by [acyl-carrier-protein] S-malonyltransferase: fabD (VC395_2137).
Step 3: From the substrate of step 1: Acetyl-CoA <=> Acetyl-[acyl-carrier protein]. Reaction R01624. No gene is listed for this step.
Step 4: Acetyl-[acyl-carrier protein] + Malonyl-[acyl-carrier protein] <=> Acetoacetyl-[acp]. Reaction R04355 (fabB, fabF), as in step 1 of module M00083.
Alternative to steps 3-4: Acetyl-CoA + Malonyl-[acyl-carrier protein] <=> Acetoacetyl-[acp]. Acetyl-CoA + Malonyl-[acyl-carrier protein] <=> Acetoacetyl-[acp] + CoA + CO2 (R10707, EC 2.3.1.180). Catalysed by 3-oxoacyl-[acyl-carrier-protein] synthase III: fabH-1 (VC395_2138), fabH-2 (VC395_A0563).

Pyruvate oxidation, pyruvate => acetyl-CoA (module M00307, complete in this genome):
Step 1: Pyruvate + Thiamin diphosphate => 2-(alpha-Hydroxyethyl)thiamine diphosphate. Pyruvate + Thiamin diphosphate <=> 2-(alpha-Hydroxyethyl)thiamine diphosphate + CO2 (R00014, EC 1.2.4.1, 2.2.1.6). Catalysed by pyruvate dehydrogenase E1 component: aceE (VC395_2529); acetolactate synthase I/II/III large subunit: ilvG, alsS, ilvI; acetolactate synthase I/III small subunit: ilvH; acetolactate synthase II small subunit: ilvM.
Step 2: 2-(alpha-Hydroxyethyl)thiamine diphosphate + Enzyme N6-(lipoyl)lysine <=> [Dihydrolipoyllysine-residue acetyltransferase] S-acetyldihydrolipoyllysine + Thiamin diphosphate (R03270, EC 1.2.4.1). Catalysed by pyruvate dehydrogenase E1 component: aceE.
Step 3: [Dihydrolipoyllysine-residue acetyltransferase] S-acetyldihydrolipoyllysine => Acetyl-CoA + Enzyme N6-(dihydrolipoyl)lysine. Acetyl-CoA + Enzyme N6-(dihydrolipoyl)lysine <=> CoA + [Dihydrolipoyllysine-residue acetyltransferase] S-acetyldihydrolipoyllysine (R02569, EC 2.3.1.12). Catalysed by pyruvate dehydrogenase E2 component (dihydrolipoyllysine-residue acetyltransferase): aceF (VC395_2528).
Alternative to steps 1-3: Pyruvate <=> Acetyl-CoA. Pyruvate + CoA + NAD+ <=> Acetyl-CoA + CO2 + NADH + H+ (R00209, EC 1.2.1.104). Catalysed by pyruvate dehydrogenase E1 component: aceE; dihydrolipoyl dehydrogenase: lpdA, VC395_2751; pyruvate dehydrogenase E2 component (dihydrolipoyllysine-residue acetyltransferase): aceF. Alternatively: 2 Reduced ferredoxin + Acetyl-CoA + CO2 + 2 H+ <=> 2 Oxidized ferredoxin + Pyruvate + CoA (R01196, EC 1.2.7.1). Catalysed by pyruvate-ferredoxin/flavodoxin oxidoreductase: ydbK (VC395_A0794). Alternatively: Pyruvate + CoA + Oxidized flavodoxin <=> Acetyl-CoA + CO2 + Reduced flavodoxin (R10866, EC 1.2.8.1). Catalysed by pyruvate-ferredoxin/flavodoxin oxidoreductase: ydbK.
Step 4: Enzyme N6-(dihydrolipoyl)lysine <=> Enzyme N6-(lipoyl)lysine. Reaction R07618 (lpdA, VC395_2751), as in step 6 of module M00009.

Glycogen biosynthesis, glucose-1P => glycogen/starch (module M00854, complete in this genome):
Step 1: D-Glucose 1-phosphate <=> UDP-glucose. UTP + D-Glucose 1-phosphate <=> Diphosphate + UDP-glucose (R00289, EC 2.7.7.9). Catalysed by UTP--glucose-1-phosphate uridylyltransferase: galU (VC395_0439).
Step 2: UDP-glucose <=> Amylose. Reaction R00292. No gene is listed for this step.
Step 3: From the substrate of step 1: D-Glucose 1-phosphate <=> ADP-glucose. ATP + D-Glucose 1-phosphate <=> Diphosphate + ADP-glucose (R00948, EC 2.7.7.27). Catalysed by glucose-1-phosphate adenylyltransferase: glgC-1 (VC395_1844), glgC-2 (VC395_A0613).
Step 4: ADP-glucose <=> Amylose. ADP-glucose + Amylose <=> ADP + Amylose (R02421, EC 2.4.1.21). Catalysed by starch synthase: glgA (VC395_1843).
Step 5: Amylose <=> Starch (R02110, EC 2.4.1.18). Catalysed by 1,4-alpha-glucan branching enzyme: glgB (VC395_A0013).

Lipoic acid biosynthesis, plants and bacteria, octanoyl-ACP => dihydrolipoyl-E2/H (module M00881, complete in this genome):
Step 1: Octanoyl-[acp] <=> [Lipoyl-carrier protein E2]-N6-octanoyl-L-lysine. Octanoyl-[acp] + Lipoyl-carrier protein E2 <=> [Lipoyl-carrier protein E2]-N6-octanoyl-L-lysine + Acyl-carrier protein (R12427, EC 2.3.1.181). Catalysed by lipoyl(octanoyl) transferase: lipB (VC395_0959).
Step 2: [Lipoyl-carrier protein E2]-N6-octanoyl-L-lysine <=> Enzyme N6-(dihydrolipoyl)lysine. [Lipoyl-carrier protein E2]-N6-octanoyl-L-lysine + [Fe-S] cluster scaffold protein carrying a [4Fe-4S]2+ cluster + 2 S-Adenosyl-L-methionine + 2 Reduced [2Fe-2S] ferredoxin + 8 H+ <=> Enzyme N6-(dihydrolipoyl)lysine + [Fe-S] cluster scaffold protein + 2 Hydrogen sulfide + 4 Fe2+ + 2 L-Methionine + 2 5'-Deoxyadenosine + 2 Oxidized [2Fe-2S] ferredoxin (R12423, EC 2.8.1.8). Catalysed by lipoyl synthase: lipA (VC395_0958).
Step 3: From the substrate of step 1: Octanoyl-[acp] <=> [Glycine cleavage system H]-N6-octanoyl-L-lysine. Octanoyl-[acp] + Glycine cleavage system H <=> [Glycine cleavage system H]-N6-octanoyl-L-lysine + Acyl-carrier protein (R12428, EC 2.3.1.181). Catalysed by lipoyl(octanoyl) transferase: lipB.
Step 4: [Glycine cleavage system H]-N6-octanoyl-L-lysine <=> Dihydrolipoylprotein. [Glycine cleavage system H]-N6-octanoyl-L-lysine + [Fe-S] cluster scaffold protein carrying a [4Fe-4S]2+ cluster + 2 S-Adenosyl-L-methionine + 2 Reduced [2Fe-2S] ferredoxin + 8 H+ <=> Dihydrolipoylprotein + [Fe-S] cluster scaffold protein + 2 Hydrogen sulfide + 4 Fe2+ + 2 L-Methionine + 2 5'-Deoxyadenosine + 2 Oxidized [2Fe-2S] ferredoxin (R12424, EC 2.8.1.8). Catalysed by lipoyl synthase: lipA.

Serine biosynthesis, glycerate-3P => serine (module M00020, complete in this genome):
Step 1: 3-Phospho-D-glycerate <=> 3-Phosphonooxypyruvate. 3-Phospho-D-glycerate + NAD+ <=> 3-Phosphonooxypyruvate + NADH + H+ (R01513, EC 1.1.1.95). Catalysed by D-3-phosphoglycerate dehydrogenase / 2-oxoglutarate reductase: serA (VC395_2595), VC395_A0682.
Step 2: 3-Phosphonooxypyruvate <=> O-Phospho-L-serine. O-Phospho-L-serine + 2-Oxoglutarate <=> 3-Phosphonooxypyruvate + L-Glutamate (R04173, EC 2.6.1.52). Catalysed by phosphoserine aminotransferase: serC.
Step 3: O-Phospho-L-serine <=> L-Serine. O-Phospho-L-serine + H2O <=> L-Serine + Orthophosphate (R00582, EC 3.1.3.3). Catalysed by phosphoserine phosphatase: serB (VC395_2460).

Phenylalanine biosynthesis, chorismate => phenylpyruvate => phenylalanine (module M00024, complete in this genome):
Step 1: Chorismate <=> Prephenate (R01715, EC 5.4.99.5). Catalysed by chorismate mutase / prephenate dehydratase: pheA (VC395_0722); chorismate mutase / prephenate dehydrogenase: tyrA (VC395_0713).
Step 2: Prephenate <=> Phenylpyruvate. Prephenate <=> Phenylpyruvate + H2O + CO2 (R01373, EC 4.2.1.51). Catalysed by chorismate mutase / prephenate dehydratase: pheA.
Step 3: Phenylpyruvate <=> L-Phenylalanine. L-Phenylalanine + 2-Oxoglutarate <=> Phenylpyruvate + L-Glutamate (R00694, EC 2.6.1.1, 2.6.1.57, 2.6.1.9). Catalysed by aspartate aminotransferase: VC395_A0810; histidinol-phosphate aminotransferase: hisC; aromatic-amino-acid transaminase: aspC.

Proline biosynthesis, glutamate => proline (module M00015, complete in this genome):
Step 1: L-Glutamate <=> L-Glutamyl 5-phosphate. ATP + L-Glutamate <=> ADP + L-Glutamyl 5-phosphate (R00239, EC 2.7.2.11). Catalysed by glutamate 5-kinase: proB (VC395_2390).
Step 2: L-Glutamyl 5-phosphate <=> L-Glutamate 5-semialdehyde. L-Glutamate 5-semialdehyde + Orthophosphate + NADP+ <=> L-Glutamyl 5-phosphate + NADPH + H+ (R03313, EC 1.2.1.41). Catalysed by glutamate-5-semialdehyde dehydrogenase: proA (VC395_2389).
Step 3: L-Glutamate 5-semialdehyde <=> (S)-1-Pyrroline-5-carboxylate. L-Glutamate 5-semialdehyde <=> (S)-1-Pyrroline-5-carboxylate + H2O (R03314). Non-enzymatic.
Step 4: (S)-1-Pyrroline-5-carboxylate <=> L-Proline. L-Proline + NADP+ <=> (S)-1-Pyrroline-5-carboxylate + NADPH + H+ (R01251, EC 1.5.1.2). Catalysed by pyrroline-5-carboxylate reductase: proC (VC395_0504).

Phosphatidylethanolamine (PE) biosynthesis, PA => PS => PE (module M00093, complete in this genome):
Step 1: Phosphatidate <=> CDP-diacylglycerol. CTP + Phosphatidate <=> Diphosphate + CDP-diacylglycerol (R01799, EC 2.7.7.41). Catalysed by phosphatidate cytidylyltransferase: VC395_2051, cdsA (VC395_2371).
Step 2: CDP-diacylglycerol <=> Phosphatidylserine. CDP-diacylglycerol + L-Serine <=> CMP + Phosphatidylserine (R01800, EC 2.7.8.8). Catalysed by CDP-diacylglycerol---serine O-phosphatidyltransferase: pssA (VC395_0358).
Step 3: Phosphatidylserine <=> Phosphatidylethanolamine. Phosphatidylserine <=> Phosphatidylethanolamine + CO2 (R02055, EC 4.1.1.65). Catalysed by phosphatidylserine decarboxylase: psd (VC395_0382).

Arginine biosynthesis, ornithine => arginine (module M00844, complete in this genome):
Step 1: Carbamoyl phosphate + L-Ornithine <=> L-Citrulline. Carbamoyl phosphate + L-Ornithine <=> Orthophosphate + L-Citrulline (R01398, EC 2.1.3.3). Catalysed by ornithine carbamoyltransferase: argF (VC395_2622).
Step 2: L-Citrulline + L-Aspartate <=> N-(L-Arginino)succinate. ATP + L-Citrulline + L-Aspartate <=> AMP + Diphosphate + N-(L-Arginino)succinate (R01954, EC 6.3.4.5). Catalysed by argininosuccinate synthase: argG (VC395_2755).
Step 3: N-(L-Arginino)succinate <=> L-Arginine + Fumarate. N-(L-Arginino)succinate <=> Fumarate + L-Arginine (R01086, EC 4.3.2.1). Catalysed by argininosuccinate lyase: argH (VC395_2754).

UDP-QuiNAc biosynthesis, UDP-GlcNAc => UDP-QuiNAc (module M01009, complete in this genome):
Step 1: UDP-N-acetyl-alpha-D-glucosamine <=> UDP-2-acetamido-4-dehydro-2,6-dideoxyglucose. UDP-N-acetyl-alpha-D-glucosamine <=> UDP-2-acetamido-4-dehydro-2,6-dideoxyglucose + H2O (R10266, EC 4.2.1.135). Catalysed by UDP-N-acetylglucosamine 4,6-dehydratase: rfbU (VC395_0289).
Step 2: UDP-2-acetamido-4-dehydro-2,6-dideoxyglucose <=> UDP-2-acetamido-2,6-dideoxy-alpha-D-glucose. UDP-2-acetamido-4-dehydro-2,6-dideoxyglucose + NADPH + H+ <=> UDP-2-acetamido-2,6-dideoxy-alpha-D-glucose + NADP+ (R12556, EC 1.1.1.426). Catalysed by UDP-N-acetyl-alpha-D-quinovosamine dehydrogenase: galE-1 (VC395_0291). Alternatively: UDP-2-acetamido-4-dehydro-2,6-dideoxyglucose + NADH + H+ <=> UDP-2-acetamido-2,6-dideoxy-alpha-D-glucose + NAD+ (R12760, EC 1.1.1.426). Catalysed by UDP-N-acetyl-alpha-D-quinovosamine dehydrogenase: galE-1.

Cysteine biosynthesis, serine => cysteine (module M00021, complete in this genome):
Step 1: L-Serine <=> O-Acetyl-L-serine. L-Serine + Acetyl-CoA <=> O-Acetyl-L-serine + CoA (R00586, EC 2.3.1.30). Catalysed by serine O-acetyltransferase: VC395_0935, VC395_0939, cysE (VC395_2762).
Step 2: O-Acetyl-L-serine + Hydrogen sulfide <=> L-Cysteine. O-Acetyl-L-serine + Hydrogen sulfide <=> L-Cysteine + Acetate (R00897, EC 2.5.1.47). Catalysed by cysteine synthase: cysK (VC395_0983), VC395_1075.

Glutathione biosynthesis, glutamate => glutathione (module M00118, complete in this genome):
Step 1: L-Glutamate <=> gamma-L-Glutamyl-L-cysteine. ATP + L-Glutamate + L-Cysteine <=> ADP + Orthophosphate + gamma-L-Glutamyl-L-cysteine (R00894, EC 6.3.2.2). Catalysed by glutamate---cysteine ligase: gshA (VC395_0573).
Step 2: gamma-L-Glutamyl-L-cysteine <=> Glutathione. ATP + gamma-L-Glutamyl-L-cysteine + Glycine <=> ADP + Orthophosphate + Glutathione (R00497, EC 6.3.2.3). Catalysed by glutathione synthase: gshB (VC395_0512).

Phosphate acetyltransferase-acetate kinase pathway, acetyl-CoA => acetate (module M00579, complete in this genome):
Step 1: Acetyl-CoA <=> Acetyl phosphate. Acetyl-CoA + Orthophosphate <=> CoA + Acetyl phosphate (R00230, EC 2.3.1.8). Catalysed by phosphate acetyltransferase: pta (VC395_1112).
Step 2: Acetyl phosphate <=> Acetate. ATP + Acetate <=> ADP + Acetyl phosphate (R00315, EC 2.7.2.1). Catalysed by acetate kinase: ackA-1 (VC395_1113), ackA-2 (VC395_A0272).

Proline degradation, proline => glutamate (module M00970, complete in this genome):
Step 1: L-Proline <=> (S)-1-Pyrroline-5-carboxylate. L-Proline + Quinone <=> (S)-1-Pyrroline-5-carboxylate + Hydroquinone (R01253, EC 1.5.5.2). Catalysed by RHH-type transcriptional regulator, proline utilization regulon repressor / proline dehydrogenase / delta 1-pyrroline-5-carboxylate dehydrogenase: putA (VC395_A1095).
Step 2: (S)-1-Pyrroline-5-carboxylate <=> L-Glutamate 5-semialdehyde. L-Glutamate 5-semialdehyde <=> (S)-1-Pyrroline-5-carboxylate + H2O (R03314). Non-enzymatic.
Step 3: L-Glutamate 5-semialdehyde <=> L-Glutamate. L-Glutamate 5-semialdehyde + NADP+ + H2O <=> L-Glutamate + NADPH + H+ (R13148, EC 1.2.1.88). Catalysed by RHH-type transcriptional regulator, proline utilization regulon repressor / proline dehydrogenase / delta 1-pyrroline-5-carboxylate dehydrogenase: putA.

UDP-ManNAcA biosynthesis, UDP-GlcNAc => UDP-ManNAcA (module M01014, complete in this genome):
Step 1: UDP-N-acetyl-alpha-D-glucosamine <=> UDP-N-acetyl-D-mannosamine (R00420, EC 5.1.3.14). Catalysed by UDP-N-acetylglucosamine 2-epimerase (non-hydrolysing): wecB (VC395_0933).
Step 2: UDP-N-acetyl-D-mannosamine <=> UDP-N-acetyl-D-mannosaminouronate. UDP-N-acetyl-D-mannosamine + 2 NAD+ + H2O <=> UDP-N-acetyl-D-mannosaminouronate + 2 NADH + 2 H+ (R03317, EC 1.1.1.336). Catalysed by UDP-N-acetyl-D-mannosaminuronic acid dehydrogenase: epsD (VC395_0934).

Reductive pentose phosphate cycle (Calvin cycle) (module M00165, partly present):
Step 1: CO2 + D-Ribulose 1,5-bisphosphate <=> 3-Phospho-D-glycerate. Reaction R00024. No gene is listed for this step.
Step 2: 3-Phospho-D-glycerate <=> 3-Phospho-D-glyceroyl phosphate. Reaction R01512 (pgk), as in step 4 of module M00003.
Step 3: 3-Phospho-D-glyceroyl phosphate <=> D-Glyceraldehyde 3-phosphate. Reaction R01061 (gapA-1, gapA-2), as in step 5 of module M00003.
Step 4: D-Glyceraldehyde 3-phosphate <=> Glycerone phosphate. Reaction R01015 (tpiA), as in step 6 of module M00003.
Step 5: D-Glyceraldehyde 3-phosphate + Glycerone phosphate <=> D-Fructose 1,6-bisphosphate. Reaction R01068 (fbaA), as in step 7 of module M00003.
Step 6: D-Fructose 1,6-bisphosphate <=> D-Fructose 6-phosphate. Reaction R00762 (glpX, fbp), as in step 8 of module M00003.
Step 7: D-Fructose 6-phosphate + D-Glyceraldehyde 3-phosphate <=> D-Erythrose 4-phosphate + D-Xylulose 5-phosphate. Reaction R01067 (tktA-1, tktA-2), as in step 8 of module M00004.
Step 8: D-Erythrose 4-phosphate + Glycerone phosphate <=> Sedoheptulose 1,7-bisphosphate. Sedoheptulose 1,7-bisphosphate <=> Glycerone phosphate + D-Erythrose 4-phosphate (R01829, EC 4.1.2.13). Catalysed by fructose-bisphosphate aldolase, class II: fbaA.
Step 9: From the product of step 7: D-Erythrose 4-phosphate + D-Fructose 6-phosphate <=> Sedoheptulose 7-phosphate + D-Glyceraldehyde 3-phosphate. Reaction R08575 (talB), as in step 7 of module M00004.
Step 10: From the product of step 8: Sedoheptulose 1,7-bisphosphate <=> Sedoheptulose 7-phosphate. Reaction R01845. No gene is listed for this step.
Step 11: Sedoheptulose 7-phosphate + D-Glyceraldehyde 3-phosphate <=> D-Ribose 5-phosphate + D-Xylulose 5-phosphate. Reaction R01641 (tktA-1, tktA-2), as in step 6 of module M00004.
Step 12: D-Ribose 5-phosphate <=> D-Ribulose 5-phosphate. Reaction R01056 (rpiA), as in step 5 of module M00004.
Step 13: From the product of step 11: D-Xylulose 5-phosphate <=> D-Ribulose 5-phosphate. Reaction R01529 (rpe), as in step 4 of module M00004.
Step 14: D-Ribulose 5-phosphate <=> D-Ribulose 1,5-bisphosphate. ATP + D-Ribulose 5-phosphate <=> ADP + D-Ribulose 1,5-bisphosphate (R01523, EC 2.7.1.19). Catalysed by phosphoribulokinase: prkB (VC395_2726).

Tetrahydrofolate biosynthesis, GTP => THF (module M00126, partly present):
Step 1: GTP <=> Formamidopyrimidine nucleoside triphosphate. Reaction R00428 (folE), as in step 1 of module M00988.
Step 2: Formamidopyrimidine nucleoside triphosphate <=> 2,5-Diaminopyrimidine nucleoside triphosphate. Reaction R05046 (folE), as in step 2 of module M00988.
Step 3: 2,5-Diaminopyrimidine nucleoside triphosphate <=> 2,5-Diamino-6-(5'-triphosphoryl-3',4'-trihydroxy-2'-oxopentyl)-amino-4-oxopyrimidine. Reaction R05048 (folE), as in step 3 of module M00988.
Step 4: 2,5-Diamino-6-(5'-triphosphoryl-3',4'-trihydroxy-2'-oxopentyl)-amino-4-oxopyrimidine <=> 7,8-Dihydroneopterin 3'-triphosphate. Reaction R04639 (folE), as in step 4 of module M00988.
Step 5: 7,8-Dihydroneopterin 3'-triphosphate <=> Dihydroneopterin phosphate. Reaction R04638. No gene is listed for this step.
Step 6: Dihydroneopterin phosphate <=> 7,8-Dihydroneopterin. Reaction R04621. No gene is listed for this step.
Step 7: 7,8-Dihydroneopterin <=> 6-(Hydroxymethyl)-7,8-dihydropterin. 7,8-Dihydroneopterin <=> Glycolaldehyde + 6-(Hydroxymethyl)-7,8-dihydropterin (R03504, EC 4.1.2.25). Catalysed by 7,8-dihydroneopterin aldolase/epimerase/oxygenase: VC395_0541.
Step 8: 6-(Hydroxymethyl)-7,8-dihydropterin <=> 6-Hydroxymethyl-7,8-dihydropterin diphosphate. ATP + 6-(Hydroxymethyl)-7,8-dihydropterin <=> AMP + 6-Hydroxymethyl-7,8-dihydropterin diphosphate (R03503, EC 2.7.6.3). Catalysed by 2-amino-4-hydroxy-6-hydroxymethyldihydropteridine diphosphokinase: folK-1 (VC395_0542), folK-2 (VC395_0610).
Step 9: From the product of step 7: 6-(Hydroxymethyl)-7,8-dihydropterin <=> Dihydropteroate. 6-(Hydroxymethyl)-7,8-dihydropterin + 4-Aminobenzoate <=> Dihydropteroate + H2O (R03066, EC 2.5.1.15). Catalysed by dihydropteroate synthase: folP (VC395_0655).
Step 10: From the product of step 8: 6-Hydroxymethyl-7,8-dihydropterin diphosphate <=> Dihydropteroate. 6-Hydroxymethyl-7,8-dihydropterin diphosphate + 4-Aminobenzoate <=> Diphosphate + Dihydropteroate (R03067, EC 2.5.1.15). Catalysed by dihydropteroate synthase: folP.
Step 11: Dihydropteroate <=> Dihydrofolate. ATP + Dihydropteroate + L-Glutamate <=> ADP + Orthophosphate + Dihydrofolate (R02237, EC 6.3.2.12, 6.3.2.17). Catalysed by dihydrofolate synthase / folylpolyglutamate synthase: folC (VC395_1016).
Step 12: Dihydrofolate <=> Tetrahydrofolate. Tetrahydrofolate + NAD+ <=> Dihydrofolate + NADH + H+ (R00936, EC 1.5.1.3). Catalysed by dihydrofolate reductase: folA (VC395_0484). Alternatively: Tetrahydrofolate + NADP+ <=> Dihydrofolate + NADPH + H+ (R00939, EC 1.5.1.3). Catalysed by dihydrofolate reductase: folA.

Reductive citrate cycle (Arnon-Buchanan cycle) (module M00173, partly present):
Step 1: Acetyl-CoA <=> Pyruvate. Reaction R01196 (ydbK), as in the alternative to steps 1-3 of module M00307. Alternatively: Reaction R10866 (ydbK), as in the alternative to steps 1-3 of module M00307.
Step 2: Pyruvate <=> Phosphoenolpyruvate. ATP + Pyruvate + H2O <=> AMP + Phosphoenolpyruvate + Orthophosphate (R00199, EC 2.7.9.2). Catalysed by pyruvate, water dikinase: ppsA (VC395_A1011).
Step 3: Phosphoenolpyruvate <=> Oxaloacetate. Orthophosphate + Oxaloacetate <=> H2O + Phosphoenolpyruvate + CO2 (R00345, EC 4.1.1.31). Catalysed by phosphoenolpyruvate carboxylase: ppc (VC395_2759).
Step 4: Oxaloacetate <=> (S)-Malate. Reaction R00342 (mdh), as in step 10 of module M00009.
Step 5: (S)-Malate <=> Fumarate. Reaction R01082 (VC395_1423, fumC), as in step 9 of module M00009.
Step 6: Fumarate <=> Succinate. Reaction R02164 (sdhA, sdhB, sdhC, sdhD, frdA, frdB, frdC, frdD), as in step 8 of module M00009.
Step 7: Succinate <=> Succinyl-CoA. Reaction R00405 (sucD, sucC), as in step 7 of module M00009.
Step 8: Succinyl-CoA <=> 2-Oxoglutarate. Reaction R01197. No gene is listed for this step.
Step 9: 2-Oxoglutarate <=> Isocitrate. Reaction R00267 (icd), as in step 3 of module M00009.
Step 10: Isocitrate <=> cis-Aconitate. Reaction R01900 (acnB), as in step 2 of module M00009.
Step 11: cis-Aconitate <=> Citrate. Reaction R01325 (acnB), as in step 2 of module M00009.
Step 12: Citrate <=> (3S)-Citryl-CoA. Reaction R01322. No gene is listed for this step.
Step 13: (3S)-Citryl-CoA <=> Oxaloacetate + Acetyl-CoA. Reaction R00354. No gene is listed for this step.

Glycolysis (Embden-Meyerhof pathway), glucose => pyruvate (module M00001, partly present):
Step 1: alpha-D-Glucose <=> alpha-D-Glucose 6-phosphate. Reaction R01786 or R02189 or R09085. No gene is listed for this step.
Step 2: alpha-D-Glucose 6-phosphate <=> D-Fructose 6-phosphate. Reaction R13199 (pgi), as in step 9 of module M00004.
Step 3: D-Fructose 6-phosphate <=> D-Fructose 1,6-bisphosphate. ATP + D-Fructose 6-phosphate <=> ADP + D-Fructose 1,6-bisphosphate (R00756, EC 2.7.1.11). Catalysed by 6-phosphofructokinase 1: pfkA (VC395_2802).
Step 4: D-Fructose 1,6-bisphosphate <=> Glycerone phosphate + D-Glyceraldehyde 3-phosphate. Reaction R01068 (fbaA), as in step 7 of module M00003.
Step 5: Glycerone phosphate <=> D-Glyceraldehyde 3-phosphate. Reaction R01015 (tpiA), as in step 6 of module M00003.
Step 6: D-Glyceraldehyde 3-phosphate <=> 3-Phospho-D-glyceroyl phosphate. Reaction R01061 (gapA-1, gapA-2), as in step 5 of module M00003.
Step 7: 3-Phospho-D-glyceroyl phosphate <=> 3-Phospho-D-glycerate. Reaction R01512 (pgk), as in step 4 of module M00003.
Step 8: 3-Phospho-D-glycerate <=> 2-Phospho-D-glycerate. Reaction R01518 (yibO), as in step 3 of module M00003.
Step 9: 2-Phospho-D-glycerate <=> Phosphoenolpyruvate. Reaction R00658 (eno), as in step 2 of module M00003.
